One subsystem of AGORA2 Salmonella enterica subsp enterica serovar Agona str 10 A 05, a genome-scale metabolic model of Salmonella enterica subsp enterica serovar Agona str 10 A 05, version 2.01: 36 reactions and 30 genes.

reaction | equation | compartment | EC | gene rule | PMID
Cobinamide adenyltransferase | ATP + Cobinamide + H+ ⇌ Adenosyl cobinamide + triphosphate(5-) | cytosol | 2.5.1.17 | SA10_RS17000 | -
Adenosyl cobinamide kinase | Adenosyl cobinamide + ATP → Adenosyl cobinamide phosphate + ADP + H+ | cytosol | 2.7.1.156 | SA10_RS22225 or (WP_000951827.1 or SA10_RS11435) | -
Adenosyl cobinamide phosphate guanyltransferase | Adenosyl cobinamide phosphate + GTP + H+ → Adenosine-GDP-cobinamide + Diphosphate | cytosol | 2.7.1.156 | 1265679.3.3411_35.peg | -
Adenosylcobalamin 5-phosphate synthase | Adenosine-GDP-cobinamide + N1-(alpha-D-ribosyl)-5,6-dimethylbenzimidazole → Adenosylcobalamin + GMP + H+ | cytosol | 3.1.3.73 | 1265679.3.3412_37.peg | -
Adenosyl cobinamide kinase (GTP) | Adenosyl cobinamide + GTP → Adenosyl cobinamide phosphate + GDP + H+ | cytosol | 2.7.1.156 | SA10_RS22225 or (WP_000951827.1 or SA10_RS11435) | -
NADH cobIIalamin oxidoreductase | 2 Cob(I)alamin + H+ + NAD+ ⇌ 2 Cob(II)alamin + NADH | cytosol | 1.16.1.4 | SA10_RS22050 | -
precorrin-3B C17-methyltransferase | S-Adenosyl-L-methionine + cobalt-precorrin 3 → S-Adenosyl-L-homocysteine + cobalt-precorrin 4 | cytosol | 2.1.1.131 | 1265679.3.3401_9.peg or 1265679.3.3402_9.peg | -
S adenosyl L methionine precorrin 1 C methyltransferase | S-Adenosyl-L-methionine + Precorrin 1 ⇌ S-Adenosyl-L-homocysteine + dihydrosirohydrochlorin | cytosol | - | SA10_RS22490 | -
S adenosyl L methionine uroporphyrinogen III C methyltransferase | S-Adenosyl-L-methionine + Uroporphyrinogen III ⇌ S-Adenosyl-L-homocysteine + H+ + Precorrin 1 | cytosol | - | SA10_RS22490 | -
precorrin-2 C20-methyltransferase | S-Adenosyl-L-methionine + dihydrosirohydrochlorin → S-Adenosyl-L-homocysteine + H+ + Precorrin 3 A | cytosol | 2.1.1.130 | 1265679.3.3405.peg | -
sirohydrochlorin dehydrogenase (NAD) | dihydrosirohydrochlorin + NAD+ → H+ + NADH + sirohydrochlorin | cytosol | 1.3.1.76, 2.1.1.107 | 1265679.3.3478_1.peg or 1265679.3.3478_1.peg | -
sirohydrochlorin cobaltochelatase, irreversible | Co2+ + sirohydrochlorin → cobalt-precorrin 2 + H+ | cytosol | 4.99.1.3 | 1265679.3.3404_3.peg | -
sirohydrochlorin ferrochelatase | Fe2+ + sirohydrochlorin → 3 H+ + Siroheme | cytosol | 2.1.1.107, 1.3.1.76, 4.99.1.4 | SA10_RS22190 or SA10_RS22490 | -
precorrin-4 C11-methyltransferase | S-Adenosyl-L-methionine + cobalt-precorrin 4 → S-Adenosyl-L-homocysteine + cobalt-precorrin 5 + H+ | cytosol | 2.1.1.133 | - | -
precorrin-5 C1-methyltransferase | S-Adenosyl-L-methionine + cobalt-precorrin 5 + H2O → Acetaldehyde + S-Adenosyl-L-homocysteine + cobalt-precorrin 6 + H+ | cytosol | 2.1.1.- | - | -
precorrin-6A reductase | cobalt-precorrin 6 + H+ + NADPH → cobalt-dihydro-precorrin 6 + NADP+ | cytosol | 1.3.1.54 | 1265679.3.3403_15.peg | -
precorrin-6Y C5,15-methyltransferase (decarboxylating) | 2 S-Adenosyl-L-methionine + cobalt-dihydro-precorrin 6 → 2 S-Adenosyl-L-homocysteine + CO2 + cobalt-precorrin 8 + H+ | cytosol | 2.1.1.132 | 1265679.3.3398.peg | -
precorrin-8X methylmutase | cobalt-precorrin 8 ⇌ Cobyrinate | cytosol | 5.4.1.2 | 1265679.3.3396_24.peg | -
Cob(II)yrinate a,c-diamide synthase (glutamine-hydrolysing) | 2 ATP + Cobyrinate + 2 L-glutamine + H2O → 2 ADP + Cob(II)yrinate a,c diamide + 2 L-glutamate + H+ + Diphosphate | cytosol | 6.3.1.- | 1265679.3.3394_27.peg | -
cob(II)yrinic acid a,c-diamide reductase | 2 Cob(II)yrinate a,c diamide + NADH → 2 Cob(I)yrinate a,c diamide + H+ + NAD+ | cytosol | 1.16.8.1 | - | -
cob(I)yrinic acid a,c-diamide adenosyltransferase | ATP + Cob(I)yrinate a,c diamide + H+ → Adenosyl cobyrinate diamide + triphosphate(5-) | cytosol | 2.5.1.17 | 1265679.3.2251_31.peg or 1265679.3.3379_31.peg | -
adenosylcobyric acid synthase (glutamine-hydrolysing) | Adenosyl cobyrinate diamide + 4 ATP + 4 L-glutamine + 4 H2O → adenosyl-cobyric acid + 4 ADP + 4 L-glutamate + 4 H+ + 4 phosphate | cytosol | 6.3.5.10 | 1265679.3.3410.peg | -
adenosylcobinamide-phosphate synthase | adenosyl-cobyric acid + 1-Aminopropan-2-ol + ATP → Adenosyl cobinamide + ADP + H+ + phosphate | cytosol | 6.3.1.10 | 1265679.3.3094.peg | -
adenosylcobinamide-phosphate synthase | adenosyl-cobyric acid + D-1-Aminopropan-2-ol O-phosphate + ATP → Adenosyl cobinamide phosphate + ADP + H+ + phosphate | cytosol | 6.3.1.10 | 1265679.3.3395.peg | -
Precorrin-5 C1-methyltransferase, step 2 | S-Adenosyl-L-methionine + Cobalt-precorrin-5b → S-Adenosyl-L-homocysteine + cobalt-precorrin 6 | cytosol | - | 1265679.3.3397_13.peg | -
Oxygen Independent coproporphyrinogen-III oxidase | 2 S-Adenosyl-L-methionine + Coproporphyrinogen III → 2 CO2 + 2 5-Deoxyadenosine + 2 L-methionine + Protoporphyrinogen IX | cytosol | 1.3.99.22 | SA10_RS22545 | -
protoporphyrinogen oxidase (anaerobic) | 3 Fumarate + Protoporphyrinogen IX → Protoporphyrin + 3 Succinate | cytosol | 1.3.3.4 | SA10_RS23785 | -
L threonine kinase | ATP + L-threonine → ADP + H+ + L-Threonine O-3-phosphate | cytosol | 2.7.1.177 | - | -
threonine-phosphate decarboxylase | H+ + L-Threonine O-3-phosphate → D-1-Aminopropan-2-ol O-phosphate + CO2 | cytosol | 4.1.1.81 | 1265679.3.648.peg | -
precorrin-3B C17-methyltransferase | S-Adenosyl-L-methionine + Precorrin 3B → S-Adenosyl-L-homocysteine + 3 H+ + Precorrin 4 | cytosol | 2.1.1.131 | 1265679.3.3401_9.peg or 1265679.3.3402_9.peg | -
precorrin-4 C11-methyltransferase | S-Adenosyl-L-methionine + Precorrin 4 → S-Adenosyl-L-homocysteine + H+ + Precorrin 5 | cytosol | 2.1.1.133 | 1265679.3.3400.peg | -
precorrin-6A reductase | H+ + NADPH + Precorrin 6A → NADP+ + Precorrin 6B | cytosol | 1.3.1.54 | 1265679.3.3403_15.peg | -
precorrin-6Y C5,15-methyltransferase (decarboxylating) | 2 S-Adenosyl-L-methionine + Precorrin 6B → 2 S-Adenosyl-L-homocysteine + CO2 + 2 H+ + Precorrin 8 | cytosol | 2.1.1.132 | 1265679.3.3399_17.peg | -
precorrin-8X methylmutase | H+ + Precorrin 8 → Hydrogenobyrinate | cytosol | 5.4.1.2 | 1265679.3.3396_24.peg | -
Hydrogenobyrinate  <=> Hydrogenobyrinate a,c diamide | 2 ATP + 2 L-glutamine + H2O + Hydrogenobyrinate → 2 ADP + 2 L-glutamate + H+ + Hydrogenobyrinate a,c diamide + Diphosphate | cytosol | 6.3.5.9, 6.3.5.11 | 1265679.3.3394_27.peg | -
alpha-ribazole 5-phosphate phosphatase | N1-(5-Phospho-alpha-D-ribosyl)-5,6-dimethylbenzimidazole + H2O → phosphate + N1-(alpha-D-ribosyl)-5,6-dimethylbenzimidazole | cytosol | 3.1.3.- | SA10_RS09710 | -

Genes: 1265679.3.3411_35.peg, 1265679.3.3094.peg, 1265679.3.3395.peg, 1265679.3.3410.peg, SA10_RS22225, WP_000951827.1, SA10_RS11435, 1265679.3.3412_37.peg, SA10_RS17000, SA10_RS22050, 1265679.3.3401_9.peg, 1265679.3.3402_9.peg, 1265679.3.3397_13.peg, 1265679.3.3398.peg, 1265679.3.3403_15.peg, 1265679.3.3396_24.peg, SA10_RS22545, 1265679.3.2251_31.peg, 1265679.3.3379_31.peg, 1265679.3.3394_27.peg, SA10_RS22490, 1265679.3.3400.peg, 1265679.3.3405.peg, 1265679.3.3399_17.peg, SA10_RS23785, SA10_RS09710, 1265679.3.3404_3.peg, 1265679.3.3478_1.peg, SA10_RS22190, 1265679.3.648.peg

Subsystem: Vitamin B12 metabolism